# Cardiolipin Biosynthesis CL(8:0/15:0/i-21:0/a-25:0) (SMP0231958, PW233701)

Organism: Homo sapiens
Category: Metabolite Pathway / Metabolic

## Reactions among these elements
1. Dihydroxyacetone phosphate + NADH => Glycerol 3-phosphate + NAD; enzyme: Glycerol-3-phosphate dehydrogenase [NAD(+)], cytoplasmic (GPD1)
2. Octanoyl-CoA + Glycerol 3-phosphate => Coenzyme A + LysoPA(8:0/0:0); enzyme: Glycerol-3-phosphate acyltransferase (GPAM)
3. LysoPA(8:0/0:0) + Pentadecanoyl-CoA => Coenzyme A + PA(8:0/15:0); enzyme: 1-Acyl-sn-glycerol-3-phosphate acyltransferase epsilon

## Proteins
Glycerol-3-phosphate dehydrogenase [NAD(+)], cytoplasmic (GPD1, P21695); 1-Acyl-sn-glycerol-3-phosphate acyltransferase epsilon (AGPAT5, Q9NUQ2); Phosphatidate cytidylyltransferase 2 (CDS2, O95674); CDP-diacylglycerol--glycerol-3-phosphate 3-phosphatidyltransferase, mitochondrial (PGS1, Q32NB8); Phosphatidylglycerophosphatase and protein-tyrosine phosphatase 1 (PTPMT1, Q8WUK0); Cardiolipin synthase (CRLS1, Q9UJA2); Glycerol-3-phosphate acyltransferase

## Genes in the diagram
GPAM

## Metabolites
CDP-DG(i-21:0/a-25:0); Coenzyme A; Cytidine monophosphate; Cytidine triphosphate; Dihydroxyacetone phosphate; Glycerol 3-phosphate; Hydrogen Ion; LysoPA(8:0/0:0); NAD; NADH; Octanoyl-CoA; PA(8:0/15:0); Pentadecanoyl-CoA; PG(16:0/16:0); Phosphate; Pyrophosphate; Water

## Summary
Cardiolipin (CL) is an important component of the inner mitochondrial membrane where it constitutes about 20% of the total lipid composition. It is essential for the optimal function of numerous enzymes that are involved in mitochondrial energy metabolism (Wikipedia). Cardiolipin biosynthesis occurs mainly in the mitochondria, but there also exists an alternative synthesis route for CDP-diacylglycerol that takes place in the endoplasmic reticulum. This second route may supplement this pathway. All membrane-localized enzymes are coloured dark green in the image. First, dihydroxyacetone phosphate (or glycerone phosphate) from glycolysis is used by the cytosolic enzyme glycerol-3-phosphate dehydrogenase [NAD(+)] to synthesize sn-glycerol 3-phosphate. Second, the mitochondrial outer membrane enzyme glycerol-3-phosphate acyltransferase esterifies an acyl-group to the sn-1 position of sn-glycerol 3-phosphate to form 1-acyl-sn-glycerol 3-phosphate (lysophosphatidic acid or LPA). Third, the enzyme 1-acyl-sn-glycerol-3-phosphate acyltransferase converts LPA into phosphatidic acid (PA or 1,2-diacyl-sn-glycerol 3-phosphate) by esterifying an acyl-group to the sn-2 position of the glycerol backbone. PA is then transferred to the inner mitochondrial membrane to continue cardiolipin synthesis. Fourth, magnesium-dependent phosphatidate cytidylyltransferase catalyzes the conversion of PA into CDP-diacylglycerol. Fifth, CDP-diacylglycerol--glycerol-3-phosphate 3-phosphatidyltransferase synthesizes phosphatidylglycerophosphate (PGP). Sixth, phosphatidylglycerophosphatase and protein-tyrosine phosphatase dephosphorylates PGP to form phosphatidylglycerol (PG). Last, cardiolipin synthase catalyzes the synthesis of cardiolipin by transferring a phosphatidyl group from a second CDP-diacylglycerol to PG. It requires a divalent metal cation cofactor.

## References
PMID 24549054, PMID 7772607, PMID 14702039, PMID 17974005, PMID 15164054, PMID 10997877